Glycine, serine and threonine metabolism in Sutterella wadsworthensis 1 (metagenomic species pangenome msp_0092)
Subsystem of Gut microbiome atlas model msp_0092, a genome-scale metabolic model of Sutterella wadsworthensis 1 (metagenomic species pangenome msp_0092). It holds 23 reactions.
The model file names no subsystems; reactions are grouped by the subsystem or pathway that their identifiers have in BiGG, VMH, KEGG or MetaCyc, so a group may be only a fragment of its pathway.

1. ATP:L-aspartate 4-phosphotransferase (rxn00337), EC 2.7.2.4
   ATP + L-Aspartate + H+ <=> ADP + 4-Phospho-L-aspartate  (cytosol)

2. L-Aspartate-4-semialdehyde:NADP+ oxidoreductase (phosphorylating) (rxn01643), EC 1.2.1.11
   NADP + Phosphate + L-Aspartate4-semialdehyde <=> NADPH + 4-Phospho-L-aspartate  (cytosol)

3. L-O-Phosphoserine phosphohydrolase (rxn00420), EC 3.1.3.3
   H2O + phosphoserine => Phosphate + L-Serine + H+  (cytosol)

4. L-serine ammonia-lyase (rxn00165), EC 4.2.1.13, 4.3.1.15, 4.3.1.17, 4.3.1.19
   L-Serine => NH3 + Pyruvate  (cytosol)

5. L-Serine:pyruvate aminotransferase (rxn00422), EC 2.6.1.51
   Pyruvate + L-Serine <=> L-Alanine + Hydroxypyruvate  (cytosol)

6. L-Serine:glyoxylate aminotransferase (rxn00424), EC 2.6.1.45
   Glyoxalate + L-Serine <=> Glycine + Hydroxypyruvate  (cytosol)

7. Glycine:2-oxoglutarate aminotransferase (rxn00275), EC 2.6.1.4
   2-Oxoglutarate + Glycine <=> L-Glutamate + Glyoxalate  (cytosol)

8. 3-Phosphoserine:2-oxoglutarate aminotransferase (rxn02914), EC 2.6.1.52
   2-Oxoglutarate + phosphoserine <=> L-Glutamate + 3-Phosphonooxypyruvate  (cytosol)

9. 3-Phospho-D-glycerate:NAD+ 2-oxidoreductase (rxn01101), EC 1.1.1.95
   NADH + H+ + 3-Phosphonooxypyruvate => NAD + 3-Phosphoglycerate  (cytosol)

10. L-Threonine acetaldehyde-lyase (rxn00541), EC 4.1.2.5
   Glycine + Acetaldehyde => L-Threonine  (cytosol)

11. 5,10-Methylenetetrahydrofolate:glycine hydroxymethyltransferase (rxn00692), EC 2.1.2.1
   H2O + Glycine + 5-10-Methylenetetrahydrofolate <=> L-Serine + Tetrahydrofolate  (cytosol)

12. L-Serine hydro-lyase (adding indoleglycerol-phosphate) (rxn01964), EC 4.2.1.20
   L-Serine + Indoleglycerol phosphate => H2O + L-Tryptophan + Glyceraldehyde3-phosphate  (cytosol)

13. CDPdiacylglycerol:L-serine 3-O-phosphatidyltransferase (rxn06044), EC 2.7.8.8
   L-Serine + CDP-diacylglycerol => CMP + H+ + ps_BS  (cytosol)

14. glycine:lipoylprotein oxidoreductase (decarboxylating and (rxn06377), EC 1.4.4.2
   Glycine + H+ + Lipoylprotein => CO2 + S-Aminomethyldihydrolipoylprotein  (cytosol)

15. D-Glycerate:NADP+ 2-oxidoreductase (rxn01011), EC 1.1.1.26, 1.1.1.29, 1.1.1.81
   NADH + H+ + Hydroxypyruvate => NAD + Glycerate  (cytosol)

16. D-Glycerate:NADP+ 2-oxidoreductase (rxn01013), EC 1.1.1.79, 1.1.1.81
   NADPH + H+ + Hydroxypyruvate => NADP + Glycerate  (cytosol)

17. L-Cystathionine Lysteine-lyase (deaminating) (rxn00742), EC 4.4.1.1
   H2O + Cystathionine <=> NH3 + L-Cysteine + 2-Oxobutyrate  (cytosol)

18. ATP:L-homoserine O-phosphotransferase (rxn01300), EC 2.7.1.39
   ATP + L-Homoserine => ADP + O-Phospho-L-homoserine  (cytosol)

19. O-Phospho-L-homoserine phospho-lyase (adding water) (rxn01069), EC 4.2.3.1, 4.2.99.2
   H2O + O-Phospho-L-homoserine => Phosphate + H+ + L-Threonine  (cytosol)

20. p-cumic alcohol:NAD+ oxidoreductase (rxn01867), EC 1.2.1.8
   H2O + NAD + Betaine aldehyde => NADH + 2 H+ + BET  (cytosol)

21. p-Cumic alcohol:NADP+ oxidoreductase (rxn01868), EC 1.2.1.8
   H2O + NADP + Betaine aldehyde => NADPH + 2 H+ + BET  (cytosol)

22. L-Allothreonine acetaldehyde-lyase (rxn04142), EC 4.1.2.5
   L-Allothreonine => Glycine + Acetaldehyde  (cytosol)

23. dihydrolipoylprotein:NAD+ oxidoreductase (rxn06493), EC 1.8.1.4
   NAD + Dihydrolipolprotein <=> NADH + H+ + Lipoylprotein  (cytosol)